Cardiolipin Biosynthesis CL(14:1(9Z)/15:0/15:1(9Z)/16:1(9Z)) (PW010749)

Organism: Saccharomyces cerevisiae S288C
Source: YMDB

Reactions of these enzymes among the pathway's metabolites
1. PA(14:1(9Z)/15:0) + Hydrogen Ion + Cytidine triphosphate => Pyrophosphate + CDP-DG(14:1(9Z)/15:0); enzyme: Phosphatidate cytidylyltransferase (CDS1), Phosphatidate cytidylyltransferase, mitochondrial (TAM41)
2. CDP-DG(14:1(9Z)/15:0) + Glycerol 3-phosphate => PGP(16:0/16:0) + Hydrogen Ion + Cytidine monophosphate; enzyme: CDP-diacylglycerol--glycerol-3-phosphate 3-phosphatidyltransferase (PGS1)
3. PGP(16:0/16:0) + water => phosphate + PG(16:0/16:0); enzyme: Phosphatidylglycerophosphatase GEP4, mitochondrial (GEP4)
4. PG(16:0/16:0) + CDP-DG(15:1(9Z)/16:1(9Z)) => Cytidine monophosphate + Hydrogen Ion + CL(14:1(9Z)/15:0/15:1(9Z)/16:1(9Z)); enzyme: Cardiolipin synthase (CRD1)
5. CL(14:1(9Z)/15:0/15:1(9Z)/16:1(9Z)) => 1-MLCL(0:0/15:0/15:1(9Z)/16:1(9Z)); enzyme: Cld1p (N1P9W4)
6. 2-MLCL(15:0/15:1(9Z)/16:1(9Z)/0:0) => CL(14:1(9Z)/15:0/15:1(9Z)/16:1(9Z)); enzyme: Taz1p (N1NWI7)

Proteins
Probable 1-acyl-sn-glycerol-3-phosphate acyltransferase (SLC1, YDL052C, P33333); Glycerol-3-phosphate O-acyltransferase 1 (GPT1, YBL011W, P32784); Glycerol-3-phosphate O-acyltransferase 2 (GPT2, YKR067W, P36148); Lysophospholipid acyltransferase (ALE1, YOR175C, Q08548); CDP-diacylglycerol--glycerol-3-phosphate 3-phosphatidyltransferase (PGS1, YCL004W, P25578); Phosphatidate cytidylyltransferase (CDS1, YBR029C, P38221); Cardiolipin synthase (CRD1, YDL142C, Q07560); Lipase 5 (TGL5, YOR081C, Q12043); Lipase 4 (TGL4, YKR089C, P36165); Phosphatidylglycerophosphatase GEP4, mitochondrial (GEP4, YHR100C, P38812); Taz1p (N1NWI7); Cld1p (N1P9W4); Mitochondrial distribution and morphology protein 35 (MDM35, YKL053C-A, O60200); Mitochondrial distribution and morphology protein 10 (MDM10, YAL010C, P18409); Maintenance of mitochondrial morphology protein 1 (MMM1, YLL006W, P41800); Mitochondrial distribution and morphology protein 34 (MDM34, YGL219C, P53083); Phosphatidate cytidylyltransferase, mitochondrial (TAM41, YGR046W, P53230); Protein UPS1, mitochondrial (UPS1, YLR193C, Q05776); Lysophosphatidic acid:oleoyl-CoA acyltransferase 1 (LOA1, YPR139C, Q06508); Mitochondrial distribution and morphology protein 12 (MDM12, YOL009C, Q92328)

Metabolites
Coenzyme A; Glycerol 3-phosphate; Pyrophosphate; LPA(16:0/0:0); Cytidine triphosphate; Palmityl-CoA; Dihydroxyacetone phosphate; Cytidine monophosphate; NADPH; NADP; hexadec-2-enoyl-CoA; palmitoyl-CoA; hydron; water; phosphate; PA(16:0/16:1(9Z)); CL(14:1(9Z)/15:0/15:1(9Z)/16:1(9Z)); 1-MLCL(0:0/15:0/15:1(9Z)/16:1(9Z)); 2-MLCL(15:0/15:1(9Z)/16:1(9Z)/0:0); CDP-DG(14:1(9Z)/15:0); CDP-DG(15:1(9Z)/16:1(9Z)); PA(14:1(9Z)/15:0); PGP(16:0/16:0); PG(16:0/16:0); Glycerone phosphate